Glycerophospholipid metabolism in Megasphaera sp. UBA1696 (metagenomic species pangenome msp_1365)
Subsystem of Gut microbiome atlas model msp_1365, a genome-scale metabolic model of Megasphaera sp. UBA1696 (metagenomic species pangenome msp_1365). It holds 10 reactions.
The model file names no subsystems; reactions are grouped by the subsystem or pathway that their identifiers have in BiGG, VMH, KEGG or MetaCyc, so a group may be only a fragment of its pathway.

1. sn-Glycero-3-phosphocholine glycerophosphohydrolase, EC 3.1.4.2, 3.1.4.46
   H2O + Glycerophosphocholine -> Glycerol-3-phosphate + Choline  (cytosol)

2. sn-Glycerol-3-phosphate:(acceptor) 2-oxidoreductase, EC 1.1.99.5
   FAD + Glycerol-3-phosphate <-> Glycerone-phosphate + FADH2  (cytosol)

3. sn-Glycerol-3-phosphate:NAD+ 2-oxidoreductase, EC 1.1.1.8, 1.1.1.94, 1.1.1.261
   NADH + H+ + Glycerone-phosphate -> NAD + Glycerol-3-phosphate  (cytosol)

4. sn-Glycero-3-phosphoethanolamine glycerophosphohydrolase, EC 3.1.4.2, 3.1.4.46
   H2O + Glycerophosphoethanolamine -> Glycerol-3-phosphate + Aminoethanol  (cytosol)

5. CTP:phosphatidate cytidyltransferase, EC 2.7.7.41
   CTP + 1,2-diacyl-sn-glycerol 3-phosphate <-> PPi + CDP-diacylglycerol  (cytosol)

6. Phosphatidylglycerophosphate phosphohydrolase, EC 3.1.3.27
   H2O + Phosphatidylglycerophosphate -> Phosphate + H+ + Phosphatidylglycerol  (cytosol)

7. Phsophatidyl-L-serine carboxy-lyase, EC 4.1.1.65
   H+ + ps_BS -> CO2 + Phosphatidylethanolamine  (cytosol)

8. S-Adenosyl-L-methionine:phosphatidylethanolamine N-methyltransferase, EC 2.1.1.17
   S-Adenosyl-L-methionine + Phosphatidylethanolamine -> S-Adenosyl-homocysteine + H+ + Phosphatidyl-N-methylethanolamine  (cytosol)

9. S-Adenosyl-L-methionine:phosphatidyl-N-methylethanolamine, EC 2.1.1.71
   S-Adenosyl-homocysteine + H+ + Lecithin -> S-Adenosyl-L-methionine + Phosphatidyl-N-dimethylethanolamine  (cytosol)

10. S-Adenosyl-L-methionine:phosphatidyl-N-methylethanolamine, EC 2.1.1.71
   S-Adenosyl-L-methionine + Phosphatidyl-N-methylethanolamine <-> S-Adenosyl-homocysteine + Phosphatidyl-N-dimethylethanolamine  (cytosol)